One subsystem of Salmonella_typhimurium_LT2_SEED_model (yw595/SEED), a genome-scale metabolic model of Salmonella enterica subsp. enterica serovar Typhimurium str. LT2: 10 reactions and 8 genes.
The model file names no subsystems; reactions are grouped by the subsystem or pathway that their identifiers have in BiGG, VMH, KEGG or MetaCyc, so a group may be only a fragment of its pathway.

reaction | equation | compartment | EC | gene rule | PMID
3-Hydroxyphenylacetate,NADH:oxygen oxidoreductase (3-hydroxylating) | NADH + O2 + H+ + 3-Hydroxyphenylacetate => H2O + NAD + Homoprotocatechuate | cytosol | 1.14.13.3 | peg.1065 | -
3,4-Dihydroxyphenylacetate:oxygen 2,3-oxidoreductase (decyclizing) | O2 + Homoprotocatechuate => H+ + 5-Carboxymethyl-2-hydroxymuconic semialdehyde | cytosol | 1.13.11.15 | peg.1069 | -
5-carboxymethyl-2-hydroxymuconic-semialdehyde:NAD+ oxidoreductase | H2O + NAD + 5-Carboxymethyl-2-hydroxymuconic semialdehyde <=> NADH + 2 H+ + 5-Carboxymethyl-2-hydroxymuconate | cytosol | 1.2.1.45 | peg.1068 | -
5-Carboxymethyl-2-hydroxymuconate | 5-Carboxymethyl-2-hydroxymuconate <=> 5-Carboxy-2-oxohept-3-enedioate | cytosol | 5.3.3.10 | peg.1070 | -
5-Oxopent-3-ene-1,2,5-tricarboxylate carboxy-lyase | H+ + 5-Carboxy-2-oxohept-3-enedioate => CO2 + 2-Hydroxyhepta-2,4-dienedioate | cytosol | 4.1.1.68 | peg.1067 | -
rxn02885 | 2-Hydroxyhepta-2,4-dienedioate => 2-Oxohept-3-enedioate | cytosol | 5.3.3.- | peg.1067 | -
rxn02883 | H2O + 2-Oxohept-3-enedioate <=> 2,4-Dihydroxyhept-2-enedioate | cytosol | 4.2.1.- | peg.1071 | -
rxn01203 | 2,4-Dihydroxyhept-2-enedioate => Pyruvate + 4-Oxobutanoate | cytosol | 4.1.2.- | peg.1072 | -
4-Hydroxyphenylpyruvate:oxygen oxidoreductase (decarboxylating) | O2 + 2 p-hydroxyphenylpyruvate => 2 CO2 + 2 4-Hydroxyphenylacetate | cytosol | 1.2.3.13 | AUTOCOMPLETION | -
4-hydroxyphenylacetate,NADH:oxygen oxidoreductase (3-hydroxylating) | NADH + O2 + H+ + 4-Hydroxyphenylacetate => H2O + NAD + Homoprotocatechuate | cytosol | 1.14.13.3 | peg.1065 | -

Subsystem: Tyrosine metabolism